One subsystem of Seed224308_1_SEED_model: B. subtilis (wbryant/incognito), a genome-scale metabolic model of an organism or community that the file does not name: 5 reactions and 4 genes.
The model file names no subsystems; reactions are grouped by the subsystem or pathway that their identifiers have in BiGG, VMH, KEGG or MetaCyc, so a group may be only a fragment of its pathway.

- 2-Methylnaphthalene + Fumarate => Naphthyl-2-methyl-succinic acid in the cytosol. rxn04712 (EC 4.1.99.-), encoded by Bsu1395.
- Naphthyl-2-methyl-succinic acid + Succinyl-CoA <=> Succinate + Naphthyl-2-methyl-succinyl-CoA in the cytosol. rxn04713 (EC 2.8.3.-), encoded by Bsu1971 and Bsu1972.
- 2 H+ + m-Cresotic acid + NADH + O2 => H2O + CO2 + NAD + 4-Methylcatechol in the cytosol. salicylate,NADH:oxygen oxidoreductase (EC 1.14.13.1), encoded by Bsu0723.
- 2 H+ + NADH + 3-Methylsalicylate + O2 => 3-Methylcatechol + NAD + H2O + CO2 in the cytosol. salicylate,NADH:oxygen oxidoreductase (EC 1.14.13.1), encoded by Bsu0723.
- 2 H+ + NADH + 4-Hydroxymethylsalicylate + O2 => H2O + CO2 + NAD + 4-Hydroxymethylcatechol in the cytosol. salicylate,NADH:oxygen oxidoreductase (EC 1.14.13.1), encoded by Bsu0723.

Subsystem: Naphthalene degradation